Metabolic pathways - Streptomyces flavofungini (part 3 of 10)
KEGG pathway sfp01100
Organism: Streptomyces flavofungini (Prokaryotes > Bacteria > Actinomycetota > Streptomyces)
The steps and any description are KEGG's general ones. This genome's genes are matched to them by orthology.

[Ornithine-ammonia cycle (module M00978, complete in this genome)]
Step 2: L-Glutamine <=> Carbamoyl phosphate. 2 ATP + L-Glutamine + HCO3- + H2O <=> 2 ADP + Orthophosphate + L-Glutamate + Carbamoyl phosphate (R00575, EC 6.3.5.5). Catalysed by carbamoyl-phosphate synthase large subunit: carB (QUY26_33710); carbamoyl-phosphate synthase small subunit: carA (QUY26_33705).
Step 3: Carbamoyl phosphate <=> L-Citrulline. Carbamoyl phosphate + L-Ornithine <=> Orthophosphate + L-Citrulline (R01398, EC 2.1.3.3). Catalysed by ornithine carbamoyltransferase: argF (QUY26_08680).
Step 4: L-Citrulline <=> N-(L-Arginino)succinate. ATP + L-Citrulline + L-Aspartate <=> AMP + Diphosphate + N-(L-Arginino)succinate (R01954, EC 6.3.4.5). Catalysed by argininosuccinate synthase: QUY26_33210.
Step 5: N-(L-Arginino)succinate <=> L-Arginine. N-(L-Arginino)succinate <=> Fumarate + L-Arginine (R01086, EC 4.3.2.1). Catalysed by argininosuccinate lyase: argH (QUY26_33215).
Step 6: L-Arginine <=> CO2 + Ammonia. L-Arginine + 2 H2O <=> L-Ornithine + CO2 + 2 Ammonia (R13308, EC 3.5.3.27). Catalysed by arginine dihydrolase: QUY26_28645.

[Ornithine biosynthesis, glutamate => ornithine (module M00028, complete in this genome)]
Step 1: L-Glutamate <=> N-Acetyl-L-glutamate. Acetyl-CoA + L-Glutamate <=> CoA + N-Acetyl-L-glutamate (R00259, EC 2.3.1.1). Catalysed by amino-acid N-acetyltransferase: QUY26_16825; glutamate N-acetyltransferase / amino-acid N-acetyltransferase: argJ (QUY26_05430), argJ (QUY26_33165); N-acetylglutamate synthase: QUY26_13035.
Step 2: N-Acetyl-L-glutamate <=> N-Acetyl-L-glutamate 5-phosphate. ATP + N-Acetyl-L-glutamate <=> ADP + N-Acetyl-L-glutamate 5-phosphate (R02649, EC 2.7.2.8). Catalysed by acetylglutamate kinase: argB (QUY26_05425), argB (QUY26_33170).
Step 3: N-Acetyl-L-glutamate 5-phosphate <=> N-Acetyl-L-glutamate 5-semialdehyde. N-Acetyl-L-glutamate 5-semialdehyde + Orthophosphate + NADP+ <=> N-Acetyl-L-glutamate 5-phosphate + NADPH + H+ (R03443, EC 1.2.1.38). Catalysed by N-acetyl-gamma-glutamyl-phosphate reductase: argC (QUY26_33160).
Step 4: N-Acetyl-L-glutamate 5-semialdehyde <=> N-Acetylornithine. N-Acetylornithine + 2-Oxoglutarate <=> N-Acetyl-L-glutamate 5-semialdehyde + L-Glutamate (R02283, EC 2.6.1.11). Catalysed by acetylornithine/N-succinyldiaminopimelate aminotransferase: QUY26_05420, QUY26_33175.
Step 5: N-Acetylornithine <=> L-Ornithine. N-Acetylornithine + L-Glutamate <=> L-Ornithine + N-Acetyl-L-glutamate (R02282, EC 2.3.1.35). Catalysed by glutamate N-acetyltransferase / amino-acid N-acetyltransferase: argJ.

[Guanine ribonucleotide biosynthesis, IMP => GDP,GTP (module M00050, complete in this genome)]
Step 1: IMP <=> Xanthosine 5'-phosphate. IMP + NAD+ + H2O <=> Xanthosine 5'-phosphate + NADH + H+ (R01130, EC 1.1.1.205). Catalysed by IMP dehydrogenase: QUY26_15125, guaB (QUY26_15130).
Step 2: Xanthosine 5'-phosphate <=> GMP. ATP + Xanthosine 5'-phosphate + Ammonia <=> AMP + Diphosphate + GMP (R01230, EC 6.3.5.2). Catalysed by GMP synthase (glutamine-hydrolysing): guaA (QUY26_15045). Alternatively: ATP + Xanthosine 5'-phosphate + L-Glutamine + H2O <=> AMP + Diphosphate + GMP + L-Glutamate (R01231, EC 6.3.5.2). Catalysed by GMP synthase (glutamine-hydrolysing): guaA.
Step 3: GMP <=> GDP. ATP + GMP <=> ADP + GDP (R00332, EC 2.7.4.8). Catalysed by guanylate kinase: gmk (QUY26_33730).
Step 4: GDP <=> GTP. ATP + GDP <=> ADP + GTP (R00330, EC 2.7.4.6). Catalysed by nucleoside-diphosphate kinase: ndk.

[Pyrimidine ribonucleotide biosynthesis, UMP => UDP/UTP,CDP/CTP (module M00052, complete in this genome)]
Step 1: UMP <=> UDP. ATP + UMP <=> ADP + UDP (R00158, EC 2.7.4.22). Catalysed by uridylate kinase: pyrH (QUY26_10270).
Step 2: UDP <=> UTP. ATP + UDP <=> ADP + UTP (R00156, EC 2.7.4.6). Catalysed by nucleoside-diphosphate kinase: ndk.
Step 3: UTP <=> CTP. ATP + UTP + Ammonia <=> ADP + Orthophosphate + CTP (R00571, EC 6.3.4.2). Catalysed by CTP synthase: QUY26_31630. Alternatively: ATP + UTP + L-Glutamine + H2O <=> ADP + Orthophosphate + CTP + L-Glutamate (R00573, EC 6.3.4.2). Catalysed by CTP synthase: QUY26_31630.
Step 4: CTP <=> CDP. ATP + CDP <=> ADP + CTP (R00570, EC 2.7.4.6). Catalysed by nucleoside-diphosphate kinase: ndk.

[Ectoine biosynthesis, aspartate => ectoine (module M00033, complete in this genome)]
Step 1: L-Aspartate <=> 4-Phospho-L-aspartate. Reaction R00480 (QUY26_18035), as in step 1 of module M00016.
Step 2: 4-Phospho-L-aspartate <=> L-Aspartate 4-semialdehyde. Reaction R02291 (QUY26_18030, QUY26_26070), as in step 2 of module M00016.
Step 3: L-Aspartate 4-semialdehyde <=> L-2,4-Diaminobutanoate. L-Glutamate + L-Aspartate 4-semialdehyde <=> 2-Oxoglutarate + L-2,4-Diaminobutanoate (R06977, EC 2.6.1.76). Catalysed by diaminobutyrate-2-oxoglutarate transaminase: QUY26_09450, ectB (QUY26_31035).
Step 4: L-2,4-Diaminobutanoate <=> N(gamma)-Acetyldiaminobutyrate. L-2,4-Diaminobutanoate + Acetyl-CoA <=> N(gamma)-Acetyldiaminobutyrate + CoA (R06978, EC 2.3.1.178). Catalysed by L-2,4-diaminobutyric acid acetyltransferase: ectA (QUY26_31040).
Step 5: N(gamma)-Acetyldiaminobutyrate <=> Ectoine. N(gamma)-Acetyldiaminobutyrate <=> H2O + Ectoine (R06979, EC 4.2.1.108). Catalysed by L-ectoine synthase: QUY26_31030.

[Pantothenate biosynthesis, valine/L-aspartate => pantothenate (module M00119, complete in this genome)]
Step 1: L-Valine <=> 3-Methyl-2-oxobutanoic acid. Reaction R01214 (QUY26_00125, QUY26_01030, QUY26_05490, QUY26_10795, QUY26_33370), as in step 5 of module M00019.
Step 2: 3-Methyl-2-oxobutanoic acid <=> 2-Dehydropantoate. 5,10-Methylenetetrahydrofolate + 3-Methyl-2-oxobutanoic acid + H2O <=> Tetrahydrofolate + 2-Dehydropantoate (R01226, EC 2.1.2.11). Catalysed by 3-methyl-2-oxobutanoate hydroxymethyltransferase: panB (QUY26_28780).
Step 3: 2-Dehydropantoate <=> (R)-Pantoate. (R)-Pantoate + NADP+ <=> 2-Dehydropantoate + NADPH + H+ (R02472, EC 1.1.1.169). Catalysed by 2-dehydropantoate 2-reductase: QUY26_06515, QUY26_07995, QUY26_08700, QUY26_37415.
Step 4: New starting compound: L-Aspartate <=> beta-Alanine. L-Aspartate <=> beta-Alanine + CO2 (R00489, EC 4.1.1.11). Catalysed by aspartate 1-decarboxylase: QUY26_39425.
Step 5: (R)-Pantoate + beta-Alanine <=> Pantothenate. ATP + (R)-Pantoate + beta-Alanine <=> AMP + Diphosphate + Pantothenate (R02473, EC 6.3.2.1). Catalysed by pantoate--beta-alanine ligase: panC (QUY26_16865).

[Coenzyme A biosynthesis, pantothenate => CoA (module M00120, complete in this genome)]
Step 1: Pantothenate <=> D-4'-Phosphopantothenate. ATP + Pantothenate <=> ADP + D-4'-Phosphopantothenate (R03018, EC 2.7.1.33). Catalysed by type I pantothenate kinase: coaA (QUY26_15280); type III pantothenate kinase: QUY26_16850.
Step 2: D-4'-Phosphopantothenate <=> (R)-4'-Phosphopantothenoyl-L-cysteine. CTP + D-4'-Phosphopantothenate + L-Cysteine <=> CMP + Diphosphate + (R)-4'-Phosphopantothenoyl-L-cysteine (R04231, EC 6.3.2.5). Catalysed by phosphopantothenoylcysteine decarboxylase / phosphopantothenate---cysteine ligase: coaBC (QUY26_33740).
Step 3: (R)-4'-Phosphopantothenoyl-L-cysteine <=> Pantetheine 4'-phosphate. (R)-4'-Phosphopantothenoyl-L-cysteine <=> Pantetheine 4'-phosphate + CO2 (R03269, EC 4.1.1.36). Catalysed by phosphopantothenoylcysteine decarboxylase / phosphopantothenate---cysteine ligase: coaBC.
Step 4: Pantetheine 4'-phosphate <=> Dephospho-CoA. ATP + Pantetheine 4'-phosphate <=> Diphosphate + Dephospho-CoA (R03035, EC 2.7.7.3). Catalysed by pantetheine-phosphate adenylyltransferase: coaD (QUY26_10500).
Step 5: Dephospho-CoA <=> CoA. ATP + Dephospho-CoA <=> ADP + CoA (R00130, EC 2.7.1.24). Catalysed by dephospho-CoA kinase: coaE (QUY26_30275).

[Biotin biosynthesis, pimeloyl-ACP/CoA => biotin (module M00123, complete in this genome)]
Step 1: Pimeloyl-[acyl-carrier protein] <=> 8-Amino-7-oxononanoate. Pimeloyl-[acyl-carrier protein] + L-Alanine <=> 8-Amino-7-oxononanoate + Acyl-carrier protein + CO2 (R10124, EC 2.3.1.47). Catalysed by 8-amino-7-oxononanoate synthase: QUY26_35120.
Step 2: New starting compound: Pimeloyl-CoA <=> 8-Amino-7-oxononanoate. Pimeloyl-CoA + L-Alanine <=> 8-Amino-7-oxononanoate + CoA + CO2 (R03210, EC 2.3.1.47). Catalysed by 8-amino-7-oxononanoate synthase: QUY26_35120.
Step 3: 8-Amino-7-oxononanoate <=> 7,8-Diaminononanoate. S-Adenosyl-L-methionine + 8-Amino-7-oxononanoate <=> S-Adenosyl-4-methylthio-2-oxobutanoate + 7,8-Diaminononanoate (R03231, EC 2.6.1.62). Catalysed by adenosylmethionine---8-amino-7-oxononanoate aminotransferase: QUY26_35110.
Step 4: 7,8-Diaminononanoate <=> Dethiobiotin. ATP + 7,8-Diaminononanoate + CO2 <=> ADP + Orthophosphate + Dethiobiotin (R03182, EC 6.3.3.3). Catalysed by dethiobiotin synthetase: bioD (QUY26_35105).
Step 5: Dethiobiotin <=> Biotin. Dethiobiotin + Sulfur donor + 2 S-Adenosyl-L-methionine + 2 e- + 2 H+ <=> Biotin + 2 L-Methionine + 2 5'-Deoxyadenosine (R01078, EC 2.8.1.6). Catalysed by biotin synthase: bioB (QUY26_35115).

[Deferoxamine biosynthesis, lysine => deferoxamine E/B (module M01053, complete in this genome)]
Step 1: L-Lysine <=> Cadaverine. L-Lysine <=> Cadaverine + CO2 (R00462, EC 4.1.1.18). Catalysed by lysine decarboxylase: QUY26_25430.
Step 2: Cadaverine <=> N-Hydroxycadaverine. Cadaverine + FADH2 + Oxygen <=> N-Hydroxycadaverine + FAD + H2O (R13598, EC 1.14.13.-). Catalysed by putrescine/cadaverine/1,3-diaminopropane N-hydroxylase: QUY26_25425, QUY26_30150.
Step 3: N-Hydroxycadaverine <=> N1-Hydroxy-N1-succinylcadaverine. N-Hydroxycadaverine + Succinyl-CoA <=> N1-Hydroxy-N1-succinylcadaverine + CoA (R13599, EC 2.3.1.-). Catalysed by hydroxycadaverine acyltransferase: QUY26_25420.
Step 4: N1-Hydroxy-N1-succinylcadaverine <=> Desferrioxamine G1. 3 N1-Hydroxy-N1-succinylcadaverine + ATP <=> Desferrioxamine G1 + Diphosphate + AMP + H2O (R13601, EC 6.3.2.-). Catalysed by desferrioxamine E synthetase: QUY26_25415.
Step 5: Desferrioxamine G1 <=> Desferrioxamine E. Desferrioxamine G1 + ATP <=> Desferrioxamine E + Diphosphate + AMP (R13602, EC 2.3.1.-). Catalysed by desferrioxamine E synthetase: QUY26_25415.
Step 6: From the product of step 2: N-Hydroxycadaverine <=> N-Hydroxy-N-acetylcadaverine. N-Hydroxycadaverine + Acetyl-CoA <=> N-Hydroxy-N-acetylcadaverine + CoA (R13600). Catalysed by hydroxycadaverine acyltransferase: QUY26_25420.
Step 7: N-Hydroxy-N-acetylcadaverine + N1-Hydroxy-N1-succinylcadaverine <=> Deferoxamine. Reaction R13603. No gene is listed for this step.

[Methionine degradation (module M00035, complete in this genome)]
Step 1: L-Methionine <=> S-Adenosyl-L-methionine. Orthophosphate + Diphosphate + S-Adenosyl-L-methionine <=> ATP + L-Methionine + H2O (R00177, EC 2.5.1.6). Catalysed by S-adenosylmethionine synthetase: metK (QUY26_11375), QUY26_17375, metK (QUY26_33745).
Step 2: S-Adenosyl-L-methionine <=> S-Adenosyl-L-homocysteine. S-Adenosyl-L-methionine + DNA cytosine <=> S-Adenosyl-L-homocysteine + 5-Methylcytosine in DNA (R04858, EC 2.1.1.37). Catalysed by DNA (cytosine-5)-methyltransferase 1: QUY26_24945, QUY26_24950, QUY26_27480.
Step 3: S-Adenosyl-L-homocysteine <=> L-Homocysteine. S-Adenosyl-L-homocysteine + H2O <=> Adenosine + L-Homocysteine (R00192, EC 3.13.2.1). Catalysed by adenosylhomocysteinase: ahcY (QUY26_24095), QUY26_28970.
Step 4: L-Serine + L-Homocysteine <=> L-Cystathionine. L-Serine + L-Homocysteine <=> L-Cystathionine + H2O (R01290, EC 4.2.1.22). Catalysed by cystathionine beta-synthase: QUY26_23730.

[Adenine ribonucleotide biosynthesis, IMP => ADP,ATP (module M00049, complete in this genome)]
Step 1: IMP <=> N6-(1,2-Dicarboxyethyl)-AMP. GTP + IMP + L-Aspartate <=> GDP + Orthophosphate + N6-(1,2-Dicarboxyethyl)-AMP (R01135, EC 6.3.4.4). Catalysed by adenylosuccinate synthase: QUY26_18170.
Step 2: N6-(1,2-Dicarboxyethyl)-AMP <=> AMP. N6-(1,2-Dicarboxyethyl)-AMP <=> Fumarate + AMP (R01083, EC 4.3.2.2). Catalysed by adenylosuccinate lyase: purB.
Step 3: AMP <=> ADP. ATP + AMP <=> 2 ADP (R00127, EC 2.7.4.3). Catalysed by adenylate kinase: QUY26_15355.
Step 4: ADP <=> ATP. ATP + NDP <=> ADP + Nucleoside triphosphate (R00331, EC 2.7.4.6). Catalysed by nucleoside-diphosphate kinase: ndk.

[Glycine cleavage system (module M00621, complete in this genome)]
Step 1: Glycine + Lipoylprotein <=> [Protein]-S8-aminomethyldihydrolipoyllysine + CO2 (R03425, EC 1.4.4.2). Catalysed by glycine cleavage system P protein (glycine dehydrogenase): gcvP (QUY26_34340).
Step 2: [Protein]-S8-aminomethyldihydrolipoyllysine + Tetrahydrofolate <=> Dihydrolipoylprotein + 5,10-Methylenetetrahydrofolate + Ammonia (R04125, EC 2.1.2.10). Catalysed by glycine cleavage system T protein (aminomethyltransferase): gcvT (QUY26_11145).
Step 3: Dihydrolipoylprotein <=> Lipoylprotein. Dihydrolipoylprotein + NAD+ <=> Lipoylprotein + NADH + H+ (R03815, EC 1.8.1.4). Catalysed by dihydrolipoyl dehydrogenase: lpdA.
Step 4: From the substrate of step 2: Glycine + Tetrahydrofolate <=> Ammonia + 5,10-Methylenetetrahydrofolate. Glycine + Tetrahydrofolate + NAD+ <=> 5,10-Methylenetetrahydrofolate + Ammonia + CO2 + NADH + H+ (R01221, EC 1.4.1.27). Catalysed by glycine cleavage system P protein (glycine dehydrogenase): gcvP; dihydrolipoyl dehydrogenase: lpdA; glycine cleavage system T protein (aminomethyltransferase): gcvT; glycine cleavage system H protein: gcvH (QUY26_11150).

[Galactose degradation, Leloir pathway, galactose => alpha-D-glucose-1P (module M00632, complete in this genome)]
Step 1: D-Galactose <=> alpha-D-Galactose (R10619, EC 5.1.3.3). Catalysed by aldose 1-epimerase: QUY26_18245.
Step 2: alpha-D-Galactose <=> alpha-D-Galactose 1-phosphate. ATP + alpha-D-Galactose <=> ADP + alpha-D-Galactose 1-phosphate (R01092, EC 2.7.1.6). Catalysed by galactokinase: galK (QUY26_23410).
Step 3: alpha-D-Galactose 1-phosphate + UDP-glucose <=> UDP-alpha-D-galactose + D-Glucose 1-phosphate. UDP-glucose + alpha-D-Galactose 1-phosphate <=> D-Glucose 1-phosphate + UDP-alpha-D-galactose (R00955, EC 2.7.7.12). Catalysed by UDPglucose--hexose-1-phosphate uridylyltransferase: galT (QUY26_23420).
Step 4: UDP-alpha-D-galactose <=> UDP-glucose. UDP-glucose <=> UDP-alpha-D-galactose (R00291, EC 5.1.3.2). Catalysed by UDP-glucose 4-epimerase: galE (QUY26_05790), QUY26_16590, galE (QUY26_23415), galE (QUY26_24325).

[Leucine biosynthesis, 2-oxoisovalerate => 2-oxoisocaproate (module M00432, complete in this genome)]
Step 1: 3-Methyl-2-oxobutanoic acid + Acetyl-CoA <=> alpha-Isopropylmalate. alpha-Isopropylmalate + CoA <=> Acetyl-CoA + 3-Methyl-2-oxobutanoic acid + H2O (R01213, EC 2.3.3.13). Catalysed by 2-isopropylmalate synthase: cimA (QUY26_10740), leuA (QUY26_26720), cimA (QUY26_39005).
Step 2: alpha-Isopropylmalate => (2R,3S)-3-Isopropylmalate. alpha-Isopropylmalate <=> 2-Isopropylmaleate + H2O (R03968, EC 4.2.1.33). Catalysed by 3-isopropylmalate/(R)-2-methylmalate dehydratase large subunit: leuC (QUY26_10590); 3-isopropylmalate/(R)-2-methylmalate dehydratase small subunit: leuD (QUY26_10585). Then: (2R,3S)-3-Isopropylmalate <=> 2-Isopropylmaleate + H2O (R04001, EC 4.2.1.33). Catalysed by 3-isopropylmalate/(R)-2-methylmalate dehydratase large subunit: leuC; 3-isopropylmalate/(R)-2-methylmalate dehydratase small subunit: leuD.
Step 3: (2R,3S)-3-Isopropylmalate <=> 4-Methyl-2-oxopentanoate. (2R,3S)-3-Isopropylmalate + NAD+ <=> (2S)-2-Isopropyl-3-oxosuccinate + NADH + H+ (R04426, EC 1.1.1.85). Catalysed by 3-isopropylmalate dehydrogenase: QUY26_10800. Then: 4-Methyl-2-oxopentanoate + CO2 <=> (2S)-2-Isopropyl-3-oxosuccinate (R01652). Non-enzymatic.

[Lipoic acid biosynthesis, plants and bacteria, octanoyl-ACP => dihydrolipoyl-E2/H (module M00881, complete in this genome)]
Step 1: Octanoyl-[acp] <=> [Lipoyl-carrier protein E2]-N6-octanoyl-L-lysine. Octanoyl-[acp] + Lipoyl-carrier protein E2 <=> [Lipoyl-carrier protein E2]-N6-octanoyl-L-lysine + Acyl-carrier protein (R12427, EC 2.3.1.181). Catalysed by lipoyl(octanoyl) transferase: lipB (QUY26_29140).
Step 2: [Lipoyl-carrier protein E2]-N6-octanoyl-L-lysine <=> Enzyme N6-(dihydrolipoyl)lysine. [Lipoyl-carrier protein E2]-N6-octanoyl-L-lysine + [Fe-S] cluster scaffold protein carrying a [4Fe-4S]2+ cluster + 2 S-Adenosyl-L-methionine + 2 Reduced [2Fe-2S] ferredoxin + 8 H+ <=> Enzyme N6-(dihydrolipoyl)lysine + [Fe-S] cluster scaffold protein + 2 Hydrogen sulfide + 4 Fe2+ + 2 L-Methionine + 2 5'-Deoxyadenosine + 2 Oxidized [2Fe-2S] ferredoxin (R12423, EC 2.8.1.8). Catalysed by lipoyl synthase: QUY26_29135.
Step 3: From the substrate of step 1: Octanoyl-[acp] <=> [Glycine cleavage system H]-N6-octanoyl-L-lysine. Octanoyl-[acp] + Glycine cleavage system H <=> [Glycine cleavage system H]-N6-octanoyl-L-lysine + Acyl-carrier protein (R12428, EC 2.3.1.181). Catalysed by lipoyl(octanoyl) transferase: lipB.
Step 4: [Glycine cleavage system H]-N6-octanoyl-L-lysine <=> Dihydrolipoylprotein. [Glycine cleavage system H]-N6-octanoyl-L-lysine + [Fe-S] cluster scaffold protein carrying a [4Fe-4S]2+ cluster + 2 S-Adenosyl-L-methionine + 2 Reduced [2Fe-2S] ferredoxin + 8 H+ <=> Dihydrolipoylprotein + [Fe-S] cluster scaffold protein + 2 Hydrogen sulfide + 4 Fe2+ + 2 L-Methionine + 2 5'-Deoxyadenosine + 2 Oxidized [2Fe-2S] ferredoxin (R12424, EC 2.8.1.8). Catalysed by lipoyl synthase: QUY26_29135.

[Proline metabolism (module M00972, complete in this genome)]
Step 1: L-Ornithine <=> L-Glutamate 5-semialdehyde. L-Ornithine + 2-Oxoglutarate <=> L-Glutamate 5-semialdehyde + L-Glutamate (R00667, EC 2.6.1.13). Catalysed by ornithine--oxo-acid transaminase: QUY26_05705, rocD (QUY26_14640).
Step 2: L-Glutamate 5-semialdehyde <=> (S)-1-Pyrroline-5-carboxylate. L-Glutamate 5-semialdehyde <=> (S)-1-Pyrroline-5-carboxylate + H2O (R03314). Non-enzymatic.
Step 3: (S)-1-Pyrroline-5-carboxylate <=> L-Proline. L-Proline + NAD+ <=> (S)-1-Pyrroline-5-carboxylate + NADH + H+ (R01248, EC 1.5.1.2). Catalysed by pyrroline-5-carboxylate reductase: proC (QUY26_16655). Alternatively: L-Proline + NADP+ <=> (S)-1-Pyrroline-5-carboxylate + NADPH + H+ (R01251, EC 1.5.1.2). Catalysed by pyrroline-5-carboxylate reductase: proC.
Step 4: L-Proline <=> (S)-1-Pyrroline-5-carboxylate. L-Proline + Quinone <=> (S)-1-Pyrroline-5-carboxylate + Hydroquinone (R01253, EC 1.5.5.2). Catalysed by proline dehydrogenase: QUY26_10865.

[Guanine ribonucleotide degradation, GMP => Urate (module M00959, complete in this genome)]
Step 1: GMP <=> Guanosine. GMP + H2O <=> Guanosine + Orthophosphate (R01227, EC 3.1.3.5). Catalysed by 5'-nucleotidase: QUY26_21290; 5'-nucleotidase: QUY26_25080.
Step 2: Guanosine <=> Guanine. Guanosine + Orthophosphate <=> Guanine + alpha-D-Ribose 1-phosphate (R02147, EC 2.4.2.1). Catalysed by purine-nucleoside phosphorylase: QUY26_14125; purine-nucleoside/S-methyl-5'-thioadenosine phosphorylase / adenosine deaminase: pgeF.
Step 3: Guanine <=> Xanthine. Guanine + H2O <=> Xanthine + Ammonia (R01676, EC 3.5.4.3). Catalysed by guanine deaminase: QUY26_22880.
Step 4: Xanthine <=> Urate. Reaction R02103 (QUY26_02015, QUY26_02020, QUY26_02025), as in step 1 of module M00546.

[Serine biosynthesis, glycerate-3P => serine (module M00020, complete in this genome)]
Step 1: 3-Phospho-D-glycerate <=> 3-Phosphonooxypyruvate. 3-Phospho-D-glycerate + NAD+ <=> 3-Phosphonooxypyruvate + NADH + H+ (R01513, EC 1.1.1.95). Catalysed by D-3-phosphoglycerate dehydrogenase / 2-oxoglutarate reductase: QUY26_03300, serA (QUY26_10895).
Step 2: 3-Phosphonooxypyruvate <=> O-Phospho-L-serine. O-Phospho-L-serine + 2-Oxoglutarate <=> 3-Phosphonooxypyruvate + L-Glutamate (R04173, EC 2.6.1.52). Catalysed by phosphoserine aminotransferase: serC (QUY26_22280).
Step 3: O-Phospho-L-serine <=> L-Serine. O-Phospho-L-serine + H2O <=> L-Serine + Orthophosphate (R00582, EC 3.1.3.3). Catalysed by phosphoserine phosphatase: QUY26_19805, serB (QUY26_31425).

[C10-C20 isoprenoid biosynthesis, bacteria (module M00364, complete in this genome)]
Step 1: Dimethylallyl diphosphate + Isopentenyl diphosphate <=> Geranyl diphosphate. Dimethylallyl diphosphate + Isopentenyl diphosphate <=> Diphosphate + Geranyl diphosphate (R01658, EC 2.5.1.1). Catalysed by geranylgeranyl diphosphate synthase, type I: QUY26_00270, QUY26_05735, QUY26_12340.
Step 2: Geranyl diphosphate + Isopentenyl diphosphate <=> trans,trans-Farnesyl diphosphate. Geranyl diphosphate + Isopentenyl diphosphate <=> Diphosphate + trans,trans-Farnesyl diphosphate (R02003, EC 2.5.1.10). Catalysed by geranylgeranyl diphosphate synthase, type I: QUY26_00270, QUY26_05735, QUY26_12340.
Step 3: trans,trans-Farnesyl diphosphate + Isopentenyl diphosphate <=> Geranylgeranyl diphosphate. trans,trans-Farnesyl diphosphate + Isopentenyl diphosphate <=> Diphosphate + Geranylgeranyl diphosphate (R02061, EC 2.5.1.29). Catalysed by geranylgeranyl diphosphate synthase, type I: QUY26_00270, QUY26_05735, QUY26_12340.

[Polyamine biosynthesis, arginine => ornithine => putrescine (module M00134, complete in this genome)]
Step 1: L-Arginine <=> L-Ornithine. L-Arginine + H2O <=> L-Ornithine + Urea (R00551, EC 3.5.3.1). Catalysed by arginase: QUY26_06860. Alternatively: Reaction R13308 (QUY26_28645), as in step 6 of module M00978.
Step 2: L-Ornithine <=> Putrescine. L-Ornithine <=> Putrescine + CO2 (R00670, EC 4.1.1.17). Catalysed by ornithine decarboxylase: QUY26_01250.

[Proline biosynthesis, glutamate => proline (module M00015, complete in this genome)]
Step 1: L-Glutamate <=> L-Glutamyl 5-phosphate. ATP + L-Glutamate <=> ADP + L-Glutamyl 5-phosphate (R00239, EC 2.7.2.11). Catalysed by glutamate 5-kinase: proB (QUY26_26415).
Step 2: L-Glutamyl 5-phosphate <=> L-Glutamate 5-semialdehyde. L-Glutamate 5-semialdehyde + Orthophosphate + NADP+ <=> L-Glutamyl 5-phosphate + NADPH + H+ (R03313, EC 1.2.1.41). Catalysed by glutamate-5-semialdehyde dehydrogenase: QUY26_26425.
Step 3: L-Glutamate 5-semialdehyde <=> (S)-1-Pyrroline-5-carboxylate. L-Glutamate 5-semialdehyde <=> (S)-1-Pyrroline-5-carboxylate + H2O (R03314). Non-enzymatic.
Step 4: (S)-1-Pyrroline-5-carboxylate <=> L-Proline. Reaction R01251 (proC), as in step 3 of module M00972.

[Propanoyl-CoA metabolism, propanoyl-CoA => succinyl-CoA (module M00741, complete in this genome)]
Step 1: Propanoyl-CoA <=> (S)-Methylmalonyl-CoA. ATP + Propanoyl-CoA + HCO3- <=> ADP + Orthophosphate + (S)-Methylmalonyl-CoA (R01859, EC 6.4.1.3). Catalysed by acetyl-CoA/propionyl-CoA/long-chain acyl-CoA carboxylase, biotin carboxylase, biotin carboxyl carrier protein: QUY26_14100; propionyl-CoA/long-chain acyl-CoA carboxylase carboxyl transferase subunit: QUY26_14070; acyl-CoA carboxylase epsilon subunit: QUY26_14075.
Step 2: (S)-Methylmalonyl-CoA <=> (R)-Methylmalonyl-CoA. (R)-Methylmalonyl-CoA <=> (S)-Methylmalonyl-CoA (R02765, EC 5.1.99.1). Catalysed by methylmalonyl-CoA/ethylmalonyl-CoA epimerase: mce (QUY26_11740).
Step 3: (R)-Methylmalonyl-CoA <=> Succinyl-CoA (R00833, EC 5.4.99.2). Catalysed by methylmalonyl-CoA mutase: scpA (QUY26_34930), mutA (QUY26_34935).

[Pyruvate oxidation, pyruvate => acetyl-CoA (module M00307, complete in this genome)]
Step 1: Pyruvate + Thiamin diphosphate => 2-(alpha-Hydroxyethyl)thiamine diphosphate. Pyruvate + Thiamin diphosphate <=> 2-(alpha-Hydroxyethyl)thiamine diphosphate + CO2 (R00014, EC 1.2.4.1, 2.2.1.6). Catalysed by pyruvate dehydrogenase E1 component subunit alpha: pdhA (QUY26_03935); pyruvate dehydrogenase E1 component subunit beta: QUY26_03940; pyruvate dehydrogenase E1 component: aceE (QUY26_28090), aceE (QUY26_29205), QUY26_39010; acetolactate synthase I/II/III large subunit: QUY26_10910, QUY26_25500; acetolactate synthase I/III small subunit: ilvN.
Step 2: 2-(alpha-Hydroxyethyl)thiamine diphosphate + Enzyme N6-(lipoyl)lysine <=> [Dihydrolipoyllysine-residue acetyltransferase] S-acetyldihydrolipoyllysine + Thiamin diphosphate (R03270, EC 1.2.4.1). Catalysed by pyruvate dehydrogenase E1 component subunit alpha: pdhA; pyruvate dehydrogenase E1 component subunit beta: QUY26_03940; pyruvate dehydrogenase E1 component: aceE, QUY26_39010.
Step 3: [Dihydrolipoyllysine-residue acetyltransferase] S-acetyldihydrolipoyllysine => Acetyl-CoA + Enzyme N6-(dihydrolipoyl)lysine. Acetyl-CoA + Enzyme N6-(dihydrolipoyl)lysine <=> CoA + [Dihydrolipoyllysine-residue acetyltransferase] S-acetyldihydrolipoyllysine (R02569, EC 2.3.1.12). Catalysed by pyruvate dehydrogenase E2 component (dihydrolipoyllysine-residue acetyltransferase): QUY26_03945, sucB (QUY26_29215).
  Alternative to steps 1-3: Pyruvate <=> Acetyl-CoA. Pyruvate + CoA + NAD+ <=> Acetyl-CoA + CO2 + NADH + H+ (R00209, EC 1.2.1.104). Catalysed by pyruvate dehydrogenase E1 component subunit alpha: pdhA; pyruvate dehydrogenase E1 component subunit beta: QUY26_03940; pyruvate dehydrogenase E1 component: aceE, QUY26_39010; dihydrolipoyl dehydrogenase: lpdA; pyruvate dehydrogenase E2 component (dihydrolipoyllysine-residue acetyltransferase): QUY26_03945, sucB. Alternatively: 2 Reduced ferredoxin + Acetyl-CoA + CO2 + 2 H+ <=> 2 Oxidized ferredoxin + Pyruvate + CoA (R01196, EC 1.2.7.11). Catalysed by 2-oxoglutarate/2-oxoacid ferredoxin oxidoreductase subunit alpha: QUY26_15710; 2-oxoglutarate/2-oxoacid ferredoxin oxidoreductase subunit beta: QUY26_15715.
Step 4: Enzyme N6-(dihydrolipoyl)lysine <=> Enzyme N6-(lipoyl)lysine. Reaction R07618 (lpdA), as in step 6 of module M00009.

[Phosphatidylethanolamine (PE) biosynthesis, PA => PS => PE (module M00093, complete in this genome)]
Step 1: Phosphatidate <=> CDP-diacylglycerol. CTP + Phosphatidate <=> Diphosphate + CDP-diacylglycerol (R01799, EC 2.7.7.41). Catalysed by phosphatidate cytidylyltransferase: QUY26_10260, QUY26_10835.
Step 2: CDP-diacylglycerol <=> Phosphatidylserine. CDP-diacylglycerol + L-Serine <=> CMP + Phosphatidylserine (R01800, EC 2.7.8.8). Catalysed by CDP-diacylglycerol---serine O-phosphatidyltransferase: pssA (QUY26_07000).
Step 3: Phosphatidylserine <=> Phosphatidylethanolamine. Phosphatidylserine <=> Phosphatidylethanolamine + CO2 (R02055, EC 4.1.1.65). Catalysed by phosphatidylserine decarboxylase: QUY26_06995.

[GDP-Man biosynthesis, Fru-6P => GDP-Man (module M01000, complete in this genome)]
Step 1: D-Fructose 6-phosphate <=> D-Mannose 6-phosphate. D-Mannose 6-phosphate <=> D-Fructose 6-phosphate (R00772, EC 5.3.1.8). Catalysed by mannose-6-phosphate isomerase: manA (QUY26_24080).
Step 2: D-Mannose 6-phosphate <=> D-Mannose 1-phosphate (R01818, EC 5.4.2.8). Catalysed by phosphomannomutase: QUY26_14130, QUY26_24065; mannose-1-phosphate guanylyltransferase / phosphomannomutase: QUY26_34290.
Step 3: D-Mannose 1-phosphate <=> GDP-mannose. GTP + D-Mannose 1-phosphate <=> Diphosphate + GDP-mannose (R00885, EC 2.7.7.13). Catalysed by mannose-1-phosphate guanylyltransferase: QUY26_24010; mannose-1-phosphate guanylyltransferase / phosphomannomutase: QUY26_34290.

[Phosphate acetyltransferase-acetate kinase pathway, acetyl-CoA => acetate (module M00579, complete in this genome)]
Step 1: Acetyl-CoA <=> Acetyl phosphate. Acetyl-CoA + Orthophosphate <=> CoA + Acetyl phosphate (R00230, EC 2.3.1.8). Catalysed by phosphate acetyltransferase: pta (QUY26_11545).
Step 2: Acetyl phosphate <=> Acetate. ATP + Acetate <=> ADP + Acetyl phosphate (R00315, EC 2.7.2.1). Catalysed by acetate kinase: QUY26_11550.

[Cobalamin biosynthesis, anaerobic, uroporphyrinogen III => sirohydrochlorin => cobyrinate a,c-diamide (module M00924, partly present)]
Step 1: Uroporphyrinogen III <=> Precorrin 2. Reaction R03194 (cobA, QUY26_16545), as in step 6 of module M00846.
Step 2: Precorrin 2 <=> Sirohydrochlorin. Reaction R03947 (cobA), as in step 7 of module M00846.
Step 3: Sirohydrochlorin <=> Cobalt-sirohydrochlorin. Sirohydrochlorin + Cobalt ion <=> Cobalt-sirohydrochlorin + 2 H+ (R05807, EC 4.99.1.3). Catalysed by sirohydrochlorin cobaltochelatase: QUY26_31070.
Step 4: Cobalt-sirohydrochlorin <=> Cobalt-factor III. Cobalt-sirohydrochlorin + S-Adenosyl-L-methionine <=> Cobalt-factor III + S-Adenosyl-L-homocysteine (R05808, EC 2.1.1.151). Catalysed by precorrin-2/cobalt-factor-2 C20-methyltransferase: cobI (QUY26_31100).
Step 5: Cobalt-factor III <=> Cobalt-precorrin 4. S-Adenosyl-L-methionine + Cobalt-factor III + Reduced acceptor <=> S-Adenosyl-L-homocysteine + Cobalt-precorrin 4 + Acceptor (R11580, EC 2.1.1.272). Catalysed by cobalt-precorrin 5A hydrolase / cobalt-factor III methyltransferase / precorrin-3B C17-methyltransferase: cobJ (QUY26_31080).
Step 6: Cobalt-precorrin 4 <=> Cobalt-precorrin 5A. Cobalt-precorrin 4 + S-Adenosyl-L-methionine <=> Cobalt-precorrin 5A + S-Adenosyl-L-homocysteine (R05810, EC 2.1.1.271). Catalysed by precorrin-4/cobalt-precorrin-4 C11-methyltransferase: cobM (QUY26_31090).
Step 7: Cobalt-precorrin 5A <=> Cobalt-precorrin 5B. Cobalt-precorrin 5A + H2O <=> Cobalt-precorrin 5B + Acetaldehyde (R07772, EC 3.7.1.12). Catalysed by cobalt-precorrin 5A hydrolase / cobalt-factor III methyltransferase / precorrin-3B C17-methyltransferase: cobJ.
Step 8: Cobalt-precorrin 5B <=> Cobalt-precorrin 6. Reaction R07773. No gene is listed for this step.
Step 9: Cobalt-precorrin 6 <=> Cobalt-dihydro-precorrin 6. Cobalt-precorrin 6 + NADH + H+ <=> Cobalt-dihydro-precorrin 6 + NAD+ (R05812, EC 1.3.1.106). Catalysed by precorrin-6A/cobalt-precorrin-6A reductase: QUY26_05065.
Step 10: Cobalt-dihydro-precorrin 6 <=> Cobalt-precorrin 7. Cobalt-dihydro-precorrin 6 + S-Adenosyl-L-methionine <=> Cobalt-precorrin 7 + S-Adenosyl-L-homocysteine + CO2 (R07774, EC 2.1.1.196). Catalysed by precorrin-6B C5,15-methyltransferase / cobalt-precorrin-6B C5,C15-methyltransferase: cbiE (QUY26_31085), cbiE (QUY26_33295).
Step 11: Cobalt-precorrin 7 <=> Cobalt-precorrin 8. Cobalt-precorrin 7 + S-Adenosyl-L-methionine <=> Cobalt-precorrin 8 + S-Adenosyl-L-homocysteine (R07775, EC 2.1.1.289). Catalysed by precorrin-6B C5,15-methyltransferase / cobalt-precorrin-6B C5,C15-methyltransferase: cbiE.
Step 12: Cobalt-precorrin 8 <=> Cobyrinate (R05814, EC 5.4.99.60). Catalysed by precorrin-8X/cobalt-precorrin-8 methylmutase: QUY26_31075.
Step 13: Cobyrinate <=> Cob(II)yrinate a,c diamide. Cobyrinate + 2 L-Glutamine + 2 ATP + 2 H2O <=> Cob(II)yrinate a,c diamide + 2 L-Glutamate + 2 ADP + 2 Orthophosphate (R05815, EC 6.3.5.11). Catalysed by cobyrinic acid a,c-diamide synthase: QUY26_31105.

[Reductive citrate cycle (Arnon-Buchanan cycle) (module M00173, partly present)]
Step 1: Acetyl-CoA <=> Pyruvate. Reaction R01196 (QUY26_15710, QUY26_15715), as in the alternative to steps 1-3 of module M00307.
